Lactobacillus plantarum strain RI-012 (Tjmoutinho/Lactobacillus): Reactions with no subsystem (part 2 of 2)
Organism: Lactiplantibacillus plantarum
278 reactions and 244 genes.

140. 12-methyl-3-hydroxy-tetra-decanoyl-ACP hydro-lyase, EC 4.2.1.0
   12-methyl-3-hydroxy-tetra-decanoyl-ACP -> H2O + 12-methyl-trans-tetra-dec-2-enoyl-ACP  (cytosol)

141. 12-methyl-trans-tetra-dec-2-enoyl-ACP:NAD+ oxidoreductase (A-specific), EC 1.3.1.0
   NADH + H+ + 12-methyl-trans-tetra-dec-2-enoyl-ACP -> NAD + 12-methyl-tetra-decanoyl-ACP  (cytosol)
   Genes: 1590_._359_._peg_._1477

142. 12-methyl-tetra-decanoyl-ACP:malonyl-[acyl-carrier-protein] C-acyltransferase (decarboxylating), EC 2.3.1.0
   Malonyl-acyl-carrierprotein- + 12-methyl-tetra-decanoyl-ACP -> CO2 + ACP + 14-methyl-3-oxo-hexa-decanoyl-ACP  (cytosol)
   Genes: (1590_._359_._peg_._1487 or 1590_._359_._peg_._2594) and 1590_._359_._peg_._1483

143. 14-methyl-3-oxo-hexa-decanoyl-ACP:NADP+ oxidoreductase, EC 1.1.1.0
   NADPH + H+ + 14-methyl-3-oxo-hexa-decanoyl-ACP -> NADP + 14-methyl-3-hydroxy-hexa-decanoyl-ACP  (cytosol)

144. 14-methyl-3-hydroxy-hexa-decanoyl-ACP hydro-lyase, EC 4.2.1.0
   14-methyl-3-hydroxy-hexa-decanoyl-ACP -> H2O + 14-methyl-trans-hexa-dec-2-enoyl-ACP  (cytosol)

145. 14-methyl-trans-hexa-dec-2-enoyl-ACP:NAD+ oxidoreductase (A-specific), EC 1.3.1.0
   NADH + H+ + 14-methyl-trans-hexa-dec-2-enoyl-ACP -> NAD + 14-methyl-hexa-decanoyl-ACP  (cytosol)
   Genes: 1590_._359_._peg_._1477

146. DNA replication
   -> DNA replication  (cytosol)
   Genes: 1590_._359_._peg_._2031 and 1590_._359_._peg_._2032 and 1590_._359_._peg_._2035 and 1590_._359_._peg_._2036 and 1590_._359_._peg_._2038 and 1590_._359_._peg_._2169 and 1590_._359_._peg_._2176 and 1590_._359_._peg_._2177 and 1590_._359_._peg_._2186 and 1590_._359_._peg_._2211 and 1590_._359_._peg_._2218 and 1590_._359_._peg_._2219 and 1590_._359_._peg_._2547 and 1590_._359_._peg_._2553 and 1590_._359_._peg_._3170 and 1590_._359_._peg_._3186 and 1590_._359_._peg_._62 and 1590_._359_._peg_._761 and 1590_._359_._peg_._975

147. ATP:guanidinoethyyl-methyl-phosphate phosphotransferase, EC 2.7.3.7
   ATP + Guanidinoethyl methyl phosphate <-> ADP + H+ + N'-Phosphoguanidinoethyl methyl phosphate  (cytosol)
   Genes: 1590_._359_._peg_._854

148. ATP:D-ribose-5-phosphate 1-phosphotransferase, EC 2.7.1.18
   ATP + H+ + ribose-5-phosphate <-> ADP + Ribose 1,5-bisphosphate  (cytosol)
   Genes: 1590_._359_._peg_._1560

149. isopentadecanoyl-lipoteichoic acid synthesis (n=24), linked, glucose substituted, EC 2.4.1.52
   24 UDP-glucose + Isopentadecanoyllipoteichoic acid (n=24), linked, unsubstituted <-> 24 UDP + Isopentadecanoyllipoteichoic acid (n=24), linked, glucose substituted  (cytosol)
   Genes: 1590_._359_._peg_._530 or 1590_._359_._peg_._531 or 1590_._359_._peg_._532 or 1590_._359_._peg_._533 or 1590_._359_._peg_._539

150. isohexadecanoyl-phosphatidate cytidylyltransferase, EC 2.7.7.41
   CTP + 1,2-diisohexadecanoyl-sn-glycerol 3-phosphate <-> PPi + H+ + CDP-1,2-diisohexadecanoylglycerol  (cytosol)
   Genes: 1590_._359_._peg_._1044

151. rxn03463, EC 2.4.99.8
   CMP-N-acetylneuraminate + GT1a <-> CMP + H+ + GQ1  (cytosol)
   Genes: 1590_._359_._peg_._3158

152. Lactose galactohydrolase, EC 3.2.1.108, 3.2.1.23
   H2O + LACT <-> D-Glucose + Galactose  (cytosol)
   Genes: 1590_._359_._peg_._2359 or 1590_._359_._peg_._1439 or 1590_._359_._peg_._2358 or 1590_._359_._peg_._1439

153. Maltodextrin glucosidase (maltopentaose)
   H2O + Maltopentaose <-> D-Glucose + Maltotetraose  (cytosol)
   Genes: 1590_._359_._peg_._3021 or 1590_._359_._peg_._364 or 1590_._359_._peg_._367

154. Maltodextrin glucosidase (maltohexaose)
   H2O + Maltohexaose <-> D-Glucose + Maltopentaose  (cytosol)
   Genes: 1590_._359_._peg_._3021 or 1590_._359_._peg_._364 or 1590_._359_._peg_._367

155. Maltodextrin glucosidase (maltotetraose)
   H2O + Maltotetraose <-> D-Glucose + Amylotriose  (cytosol)
   Genes: 1590_._359_._peg_._3021 or 1590_._359_._peg_._364 or 1590_._359_._peg_._367

156. D-glucose aldose-ketose-isomerase, EC 5.3.1.5
   D-Glucose <-> D-Fructose  (cytosol)
   Genes: 1590_._359_._peg_._2985

157. ATP:D-fructose 6-phosphotransferase, EC 2.7.1.1, 2.7.1.4
   ATP + D-Fructose <-> ADP + H+ + D-fructose-6-phosphate  (cytosol)
   Genes: 1590_._359_._peg_._358 or 1590_._359_._peg_._655

158. ITP:D-fructose-6-phosphate 1-phosphotransferase, EC 2.7.1.11
   ITP + D-fructose-6-phosphate <-> H+ + IDP + D-fructose-1,6-bisphosphate  (cytosol)
   Genes: 1590_._359_._peg_._153 or 1590_._359_._peg_._514

159. UTP:D-fructose-6-phosphate 1-phosphotransferase, EC 2.7.1.11
   UTP + D-fructose-6-phosphate <-> UDP + H+ + D-fructose-1,6-bisphosphate  (cytosol)
   Genes: 1590_._359_._peg_._153 or 1590_._359_._peg_._514

160. ADP:D-fructose-6-phosphate 1-phosphotransferase, EC 2.7.1.146
   ADP + D-fructose-6-phosphate <-> AMP + 2 H+ + D-fructose-1,6-bisphosphate  (cytosol)
   Genes: 1590_._359_._peg_._2003 or 1590_._359_._peg_._631

161. CTP:D-fructose-6-phosphate 1-phosphotransferase, EC 2.7.1.11
   CTP + D-fructose-6-phosphate <-> H+ + CDP + D-fructose-1,6-bisphosphate  (cytosol)
   Genes: 1590_._359_._peg_._153 or 1590_._359_._peg_._514

162. D-Mannitol-1-phosphate:NAD+ 5-oxidoreductase, EC 1.1.1.17
   NAD + D-mannitol-1-phosphate <-> NADH + H+ + D-fructose-6-phosphate  (cytosol)
   Genes: 1590_._359_._peg_._404 or 1590_._359_._peg_._404

163. D-mannose-6-phosphate aldose-ketose-isomerase, EC 5.3.1.8
   D-mannose-6-phosphate <-> D-fructose-6-phosphate  (cytosol)
   Genes: 1590_._359_._peg_._1563

164. D-glucose-6-phosphate aldose-ketose-isomerase, EC 5.3.1.9
   D-glucose-6-phosphate <-> D-fructose-6-phosphate  (cytosol)
   Genes: 1590_._359_._peg_._2985

165. Maltodextrin glucosidase (maltoheptaose)
   H2O + Maltoheptaose <-> D-Glucose + Maltohexaose  (cytosol)
   Genes: 1590_._359_._peg_._3021 or 1590_._359_._peg_._364 or 1590_._359_._peg_._367

166. Gal-beta1->3GalNAc-beta1->4Gal-beta1->4Glc-beta1->1'Cer galactohydrolase, EC 3.2.1.23
   H2O + GA1 <-> Galactose + GA2  (cytosol)
   Genes: 1590_._359_._peg_._1439

167. ATP:nucleoside-phosphate phosphotransferase, EC 2.7.4.4
   ATP + Nucleoside phosphate <-> ADP + NDP  (cytosol)
   Genes: 1590_._359_._peg_._3167

168. myristoyl-lipoteichoic acid synthesis (n=24), unlinked, D-alanine substituted
   24 ATP + 24 D-Alanine + Myristoyllipoteichoic acid (n=24), linked, unsubstituted -> 24 PPi + 24 AMP + 50 H+ + Myristoyllipoteichoic acid (n=24), linked, D-alanine substituted  (cytosol)
   Genes: 1590_._359_._peg_._1074

169. L-Serine hydro-lyase (adding homocysteine), EC 4.2.1.22
   L-Serine + Homocysteine <-> H2O + Cystathionine  (cytosol)
   Genes: 1590_._359_._peg_._415 or 1590_._359_._peg_._415

170. CDP-diacylglycerol synthetase (n-C14:1), EC 2.7.7.41
   CTP + 1,2-ditetradec-7-enoyl-sn-glycerol 3-phosphate <-> PPi + H+ + CDP-1,2-ditetradec-7-enoylglycerol  (cytosol)
   Genes: 1590_._359_._peg_._1044

171. NADH dehydrogenase (menaquinone-8 & 0 protons), EC 1.6.5.3
   NADH + H+ + Menaquinone 8 -> NAD + Menaquinol 8  (cytosol)
   Genes: 1590_._359_._peg_._1887

172. quinone reductase, EC 1.6.5.2, 1.6.5.3
   NADH + H+ + 2-Demethylmenaquinone 8 <-> NAD + 2-Demethylmenaquinol 8  (cytosol)
   Genes: 1590_._359_._peg_._1887

173. rxn03185, EC 2.4.99.8
   CMP-N-acetylneuraminate + GD1a <-> CMP + H+ + GT1b  (cytosol)
   Genes: 1590_._359_._peg_._3158

174. rxn02687, EC 1.1.1.379, 1.2.1.-
   NAD + (R)-Mandelate <-> NADH + H+ + Benzoylformate  (cytosol)
   Genes: 1590_._359_._peg_._2910

175. ATP:sedoheptulose 1-phosphotransferase, EC 2.7.1.3
   ATP + Volemulose <-> ADP + Sedoheptulose 1-phosphate  (cytosol)
   Genes: 1590_._359_._peg_._2447

176. reduced-riboflavin:NAD+ oxidoreductase, EC 1.5.1.30, 1.5.1.41
   NADH + 2 H+ + Riboflavin <-> NAD + Reduced riboflavin  (cytosol)
   Genes: 1590_._359_._peg_._3155

177. 2-Acetolactate carboxy-lyase, EC 4.1.1.5
   H+ + ALCTT -> CO2 + ACTN  (cytosol)
   Genes: 1590_._359_._peg_._1064

178. NAD kinase (dTTP), EC 2.7.1.23
   NAD + TTP <-> NADP + H+ + dTDP  (cytosol)
   Genes: 1590_._359_._peg_._1263

179. methionyl aminopeptidase
   H2O + gly-pro-L -> Glycine + L-Proline  (cytosol)
   Genes: 1590_._359_._peg_._416 or 1590_._359_._peg_._3151

180. isotetradecanoyl-phosphatidate cytidylyltransferase, EC 2.7.7.41
   CTP + 1,2-diisotetradecanoyl-sn-glycerol 3-phosphate <-> PPi + H+ + CDP-1,2-diisotetradecanoylglycerol  (cytosol)
   Genes: 1590_._359_._peg_._1044

181. lactate oxidation, EC 1.1.2.3
   L-Lactate + Ubiquinone-8 -> Pyruvate + Ubiquinol-8  (cytosol)
   Genes: 1590_._359_._peg_._1533 or 1590_._359_._peg_._1922 or 1590_._359_._peg_._2118 or 1590_._359_._peg_._2885 or 1590_._359_._peg_._301

182. 2-Acetolactate pyruvate-lyase (carboxylating), EC 2.2.1.6
   TPP + ALCTT <-> Pyruvate + 2-Hydroxyethyl-ThPP  (cytosol)
   Genes: 1590_._359_._peg_._158

183. Biuret amidohydrolase, EC 3.5.1.84
   H2O + H+ + Biuret <-> CO2 + NH3 + Urea  (cytosol)
   Genes: 1590_._359_._peg_._1317 or 1590_._359_._peg_._2285

184. isopentadecanoyl-lipoteichoic acid synthesis (n=24), unlinked, D-alanine substituted
   24 ATP + 24 D-Alanine + Isopentadecanoyllipoteichoic acid (n=24), linked, unsubstituted -> 24 PPi + 24 AMP + 48 H+ + Isopentadecanoyllipoteichoic acid (n=24), linked, D-alanine substituted  (cytosol)
   Genes: 1590_._359_._peg_._1074

185. 14-methyl-trans-pentadec-2-enoyl-ACP:NAD+ oxidoreductase (A-specific), EC 1.3.1.0
   NADH + H+ + 14-methyl-trans-pentadec-2-enoyl-ACP -> NAD + 14-methyl-pentadecanoyl-ACP  (cytosol)
   Genes: 1590_._359_._peg_._1477

186. Undecaprenyl-diphospho-N-acetylmuramoyl-(N-acetylglucosamine)-, EC 6.3.1.2
   ATP + NH3 + Undecaprenyl-diphospho-N-acetylmuramoyl-(N-acetylglucosamine)-L-alanyl-D-glutamyl-L-lysyl-D-alanyl-D-alanine -> ADP + Phosphate + H+ + Undecaprenyl-diphospho-N-acetylmuramoyl-(N-acetylglucosamine)-L-alanyl-D-glutaminyl-L-lysyl-D-alanyl-D-alanine  (cytosol)
   Genes: 1590_._359_._peg_._4

187. 10-methyl-trans-undec-2-enoyl-ACP:NAD+ oxidoreductase (A-specific), EC 1.3.1.0
   NADH + H+ + 10-methyl-trans-undec-2-enoyl-ACP -> NAD + 10-methyl-undecanoyl-ACP  (cytosol)
   Genes: 1590_._359_._peg_._1477

188. 10-methyl-undecanoyl-ACP:malonyl-[acyl-carrier-protein] C-acyltransferase (decarboxylating), EC 2.3.1.0
   Malonyl-acyl-carrierprotein- + 10-methyl-undecanoyl-ACP -> CO2 + ACP + 12-methyl-3-oxo-tridecanoyl-ACP  (cytosol)
   Genes: (1590_._359_._peg_._1487 or 1590_._359_._peg_._2594) and 1590_._359_._peg_._1483

189. 6-methyl-trans-hept-2-enoyl-ACP:NAD+ oxidoreductase (A-specific), EC 1.3.1.0
   NADH + H+ + 6-methyl-trans-hept-2-enoyl-ACP -> NAD + 6-methyl-heptanoyl-ACP  (cytosol)
   Genes: 1590_._359_._peg_._1477

190. 6-methyl-heptanoyl-ACP:malonyl-[acyl-carrier-protein] C-acyltransferase (decarboxylating), EC 2.3.1.0
   Malonyl-acyl-carrierprotein- + 6-methyl-heptanoyl-ACP -> CO2 + ACP + 8-methyl-3-oxo-nonanoyl-ACP  (cytosol)
   Genes: (1590_._359_._peg_._1487 or 1590_._359_._peg_._2594) and 1590_._359_._peg_._1483

191. guanylate kinase (GMP:dATP)
   H+ + dATP + GMP <-> GDP + dADP  (cytosol)
   Genes: 1590_._359_._peg_._3167

192. rxn03282, EC 1.1.1.1
   NAD + 5beta-Cholestane-3alpha,7alpha,26-triol <-> NADH + H+ + 3alpha,7alpha-Dihydroxy-5beta-cholestan-26-al  (cytosol)
   Genes: 1590_._359_._peg_._1328 or 1590_._359_._peg_._1493 or 1590_._359_._peg_._1902 or 1590_._359_._peg_._2008 or 1590_._359_._peg_._2330

193. Isomaltose 6-alpha-D-glucanohydrolase, EC 3.2.1.10
   H2O + Brachiose -> 2 D-Glucose  (cytosol)
   Genes: 1590_._359_._peg_._3021 or 1590_._359_._peg_._364 or 1590_._359_._peg_._367

194. RNA transcription
   -> RNA transcription  (cytosol)
   Genes: 1590_._359_._peg_._1051 and 1590_._359_._peg_._1108 and 1590_._359_._peg_._146 and 1590_._359_._peg_._147 and 1590_._359_._peg_._2030 and 1590_._359_._peg_._2062 and 1590_._359_._peg_._2063 and 1590_._359_._peg_._2396 and 1590_._359_._peg_._3185

195. farnesyl-diphosphate:farnesyl-diphosphate farnesyltransferase (4,4'-diapophytoene forming), EC 2.5.1.96
   2 PPi + 2 H+ + Dehydrosqualene -> 2 Farnesyldiphosphate  (cytosol)
   Genes: 1590_._359_._peg_._2633

196. N-Methylhexanamide amidohydrolase, EC 3.5.1.39
   H2O + N-Methylhexanamide <-> Methanamine + Hexanoate  (cytosol)
   Genes: 1590_._359_._peg_._2803

197. CDP-diacylglycerol synthetase (n-C12:0), EC 2.7.7.41
   CTP + 1,2-didodecanoyl-sn-glycerol 3-phosphate <-> PPi + H+ + CDP-1,2-didodecanoylglycerol  (cytosol)
   Genes: 1590_._359_._peg_._1044

198. alpha-D-Hexose 1-phosphate 1,6-phosphomutase, EC 5.4.2.2
   alpha-D-Hexose 1-phosphate <-> alpha-D-Hexose 6-phosphate  (cytosol)
   Genes: 1590_._359_._peg_._2057 or 1590_._359_._peg_._576

199. aldehyde dehydrogenase (aminoacetaldehyde, NAD)
   H2O + NAD + Aminoacetaldehyde -> NADH + Glycine + 2 H+  (cytosol)
   Genes: 1590_._359_._peg_._591

200. isotetradecanoyl-lipoteichoic acid synthesis (n=24), unlinked, D-alanine substituted
   24 ATP + 24 D-Alanine + Isotetradecanoyllipoteichoic acid (n=24), linked, unsubstituted -> 24 PPi + 24 AMP + 48 H+ + Isotetradecanoyllipoteichoic acid (n=24), linked, D-alanine substituted  (cytosol)
   Genes: 1590_._359_._peg_._1074

201. aminopeptidase, EC 3.4.13.18
   H2O + Ala-Leu -> L-Alanine + L-Leucine  (cytosol)
   Genes: 1590_._359_._peg_._416 or 1590_._359_._peg_._3151

202. Secondary_alcohol:NAD+ oxidoreductase, EC 1.1.1.1
   NAD + Secondary alcohol <-> NADH + H+ + Ketone  (cytosol)
   Genes: 1590_._359_._peg_._1328 or 1590_._359_._peg_._1493 or 1590_._359_._peg_._1902 or 1590_._359_._peg_._2008 or 1590_._359_._peg_._2330

203. myristoyl-lipoteichoic acid synthesis (n=24), linked, glucose substituted, EC 2.4.1.52
   24 UDP-glucose + Myristoyllipoteichoic acid (n=24), linked, unsubstituted <-> 24 UDP + Myristoyllipoteichoic acid (n=24), linked, glucose substituted  (cytosol)
   Genes: 1590_._359_._peg_._530 or 1590_._359_._peg_._531 or 1590_._359_._peg_._532 or 1590_._359_._peg_._533 or 1590_._359_._peg_._539

204. Protein biosynthesis
   -> Protein biosynthesis  (cytosol)
   Genes: (1590_._359_._peg_._1197 or 1590_._359_._peg_._152) and (1590_._359_._peg_._15 or 1590_._359_._peg_._2570) and (1590_._359_._peg_._1830 or 1590_._359_._peg_._200) and 1590_._359_._peg_._1039 and 1590_._359_._peg_._1090 and 1590_._359_._peg_._1091 and 1590_._359_._peg_._1098 and 1590_._359_._peg_._1105 and 1590_._359_._peg_._1106 and 1590_._359_._peg_._1150 and 1590_._359_._peg_._1166 and 1590_._359_._peg_._1269 and 1590_._359_._peg_._1292 and 1590_._359_._peg_._145 and 1590_._359_._peg_._1518 and 1590_._359_._peg_._2037 and 1590_._359_._peg_._2039 and 1590_._359_._peg_._2041 and 1590_._359_._peg_._2381 and 1590_._359_._peg_._2382 and 1590_._359_._peg_._2395 and 1590_._359_._peg_._2397 and 1590_._359_._peg_._2398 and 1590_._359_._peg_._24 and 1590_._359_._peg_._2402 and 1590_._359_._peg_._2403 and 1590_._359_._peg_._2404 and 1590_._359_._peg_._2405 and 1590_._359_._peg_._2406 and 1590_._359_._peg_._2407 and 1590_._359_._peg_._2408 and 1590_._359_._peg_._2409 and 1590_._359_._peg_._2410 and 1590_._359_._peg_._2411 and 1590_._359_._peg_._2412 and 1590_._359_._peg_._2413 and 1590_._359_._peg_._2414 and 1590_._359_._peg_._2415 and 1590_._359_._peg_._2416 and 1590_._359_._peg_._2417 and 1590_._359_._peg_._2418 and 1590_._359_._peg_._2419 and 1590_._359_._peg_._2420 and 1590_._359_._peg_._2421 and 1590_._359_._peg_._2423 and 1590_._359_._peg_._2424 and 1590_._359_._peg_._25 and 1590_._359_._peg_._2564 and 1590_._359_._peg_._2565 and 1590_._359_._peg_._2575 and 1590_._359_._peg_._2576 and 1590_._359_._peg_._272 and 1590_._359_._peg_._2738 and 1590_._359_._peg_._2821 and 1590_._359_._peg_._308 and 1590_._359_._peg_._313 and 1590_._359_._peg_._3148 and 1590_._359_._peg_._3150 and 1590_._359_._peg_._3171 and 1590_._359_._peg_._3179 and 1590_._359_._peg_._3190 and 1590_._359_._peg_._3194 and 1590_._359_._peg_._526 and 1590_._359_._peg_._58 and 1590_._359_._peg_._59 and 1590_._359_._peg_._607 and 1590_._359_._peg_._61 and 1590_._359_._peg_._764 and 1590_._359_._peg_._765 and 1590_._359_._peg_._766 and 1590_._359_._peg_._976 and 1590_._359_._peg_._977

205. aldehyde dehydrogenase (glyoxylate, NAD)
   H2O + NAD + Glyoxalate <-> NADH + 2 H+ + Oxalate  (cytosol)
   Genes: 1590_._359_._peg_._591

206. CDP-diacylglycerol synthetase (n-C16:1), EC 2.7.7.41
   CTP + 1,2-dihexadec-9-enoyl-sn-glycerol 3-phosphate <-> PPi + H+ + CDP-1,2-dihexadec-9-enoylglycerol  (cytosol)
   Genes: 1590_._359_._peg_._1044

207. anteisopentadecanoyl-phosphatidate cytidylyltransferase, EC 2.7.7.41
   CTP + 1,2-dianteisopentadecanoyl-sn-glycerol 3-phosphate <-> PPi + H+ + CDP-1,2-dianteisopentadecanoylglycerol  (cytosol)
   Genes: 1590_._359_._peg_._1044

208. palmitoyl-lipoteichoic acid synthesis (n=24), unlinked, D-alanine substituted
   24 ATP + 24 D-Alanine + Palmitoyllipoteichoic acid (n=24), linked, unsubstituted -> 24 PPi + 24 AMP + 48 H+ + Palmitoyllipoteichoic acid (n=24), linked, D-alanine substituted  (cytosol)
   Genes: 1590_._359_._peg_._1074

209. isohexadecanoyl-lipoteichoic acid synthesis (n=24), unlinked, D-alanine substituted
   24 ATP + 24 D-Alanine + Isohexadecanoyllipoteichoic acid (n=24), linked, unsubstituted -> 24 PPi + 24 AMP + 48 H+ + Isohexadecanoyllipoteichoic acid (n=24), linked, D-alanine substituted  (cytosol)
   Genes: 1590_._359_._peg_._1074

210. Maltodextrin glucosidase (dextrin)
   5 H2O + Dextrin -> 6 D-Glucose  (cytosol)
   Genes: 1590_._359_._peg_._3021 or 1590_._359_._peg_._364 or 1590_._359_._peg_._367

211. anteisopentadecanoyl-lipoteichoic acid synthesis (n=24), linked, glucose substituted, EC 2.4.1.52
   24 UDP-glucose + Anteisopentadecanoyllipoteichoic acid (n=24), linked, unsubstituted <-> 24 UDP + Anteisopentadecanoyllipoteichoic acid (n=24), linked, glucose substituted  (cytosol)
   Genes: 1590_._359_._peg_._530 or 1590_._359_._peg_._531 or 1590_._359_._peg_._532 or 1590_._359_._peg_._533 or 1590_._359_._peg_._539

212. UDPglucosamine 4-epimerase, EC 5.1.3.16
   UDP-glucosamine <-> UDP-galactosamine  (cytosol)
   Genes: 1590_._359_._peg_._2239 or 1590_._359_._peg_._2543 or 1590_._359_._peg_._995

213. Arbutin 6-phosphate glucohydrolase, EC 3.2.1.86
   H2O + Arbutin-6P <-> D-glucose-6-phosphate + Quinol  (cytosol)
   Genes: 1590_._359_._peg_._133 or 1590_._359_._peg_._1401 or 1590_._359_._peg_._1402 or 1590_._359_._peg_._2074 or 1590_._359_._peg_._2352 or 1590_._359_._peg_._2353 or 1590_._359_._peg_._2356 or 1590_._359_._peg_._251 or 1590_._359_._peg_._2846 or 1590_._359_._peg_._799

214. trehalose 6-phosphate:phosphate b-D-glucosyltransferase, EC 2.4.1.216
   Phosphate + Trehalose 6-phosphate <-> D-glucose-6-phosphate + beta-D-Glucose 1-phosphate  (cytosol)
   Genes: 1590_._359_._peg_._2058

215. 6-phospho-beta-glucosidase
   H2O + Salicin-6P -> D-glucose-6-phosphate + Saligenin  (cytosol)
   Genes: 1590_._359_._peg_._133 or 1590_._359_._peg_._1401 or 1590_._359_._peg_._1402 or 1590_._359_._peg_._2074 or 1590_._359_._peg_._2352 or 1590_._359_._peg_._2353 or 1590_._359_._peg_._2356 or 1590_._359_._peg_._251 or 1590_._359_._peg_._2846 or 1590_._359_._peg_._799

216. citrate oxaloacetate-lyase (forming acetate from the pro-S carboxymethyl group of citrate), EC 4.1.3.6
   Citrate <-> Acetate + Oxaloacetate  (cytosol)
   Genes: 1590_._359_._peg_._2879 or 1590_._359_._peg_._2878 or 1590_._359_._peg_._2880

217. ATP:erythritol 4-phosphotransferase, EC 2.7.1.27
   ATP + Phycite <-> ADP + D-Erythritol 4-phosphate  (cytosol)
   Genes: 1590_._359_._peg_._1940 or 1590_._359_._peg_._861

218. 3-Oxooctodecanoyl-ACP:malonyl-[acyl-carrier-protein] C-acyltransferase (decarboxylating), EC 2.3.1.0
   hexadecanoyl-acp + Malonyl-acyl-carrierprotein- -> CO2 + ACP + 3-Oxooctodecanoyl-ACP  (cytosol)
   Genes: (1590_._359_._peg_._1487 or 1590_._359_._peg_._2594) and 1590_._359_._peg_._1483

219. rxn04132
   H2O + 5-Hydroxyisourate -> CO2 + H+ + (R)-Allantoin  (cytosol)

220. L-Lactate dehydrogenase (menaquinone), EC 1.1.2.3
   L-Lactate + Menaquinone 8 -> Pyruvate + Menaquinol 8  (cytosol)
   Genes: 1590_._359_._peg_._1533 or 1590_._359_._peg_._1922 or 1590_._359_._peg_._2118 or 1590_._359_._peg_._2885 or 1590_._359_._peg_._301

221. anteisopentadecanoyl-lipoteichoic acid synthesis (n=24), unlinked, D-alanine substituted
   24 ATP + 24 D-Alanine + Anteisopentadecanoyllipoteichoic acid (n=24), linked, unsubstituted -> 24 PPi + 24 AMP + 47 H+ + Anteisopentadecanoyllipoteichoic acid (n=24), linked, D-alanine substituted  (cytosol)
   Genes: 1590_._359_._peg_._1074

222. Se-Adenosylselenohomocysteine hydrolase, EC 3.3.1.1
   H2O + Se-Adenosylselenohomocysteine <-> Adenosine + Selenohomocysteine  (cytosol)
   Genes: 1590_._359_._peg_._3206

223. L-Serine hydro-lyase (adding homocysteine), EC 4.2.1.22
   L-Serine + Selenohomocysteine <-> H2O + Selenocystathionine  (cytosol)
   Genes: 1590_._359_._peg_._415

224. ATP:protein-L-histidine N(pi)-phosphotransferase, EC 2.7.13.1
   ATP + Protein histidine <-> ADP + H+ + Protein N-pros-phosphohistidine  (cytosol)
   Genes: 1590_._359_._peg_._1883 or 1590_._359_._peg_._383 or 1590_._359_._peg_._639

225. isotetradecanoyl-lipoteichoic acid synthesis (n=24), linked, glucose substituted, EC 2.4.1.52
   24 UDP-glucose + Isotetradecanoyllipoteichoic acid (n=24), linked, unsubstituted <-> 24 UDP + Isotetradecanoyllipoteichoic acid (n=24), linked, glucose substituted  (cytosol)
   Genes: 1590_._359_._peg_._530 or 1590_._359_._peg_._531 or 1590_._359_._peg_._532 or 1590_._359_._peg_._533 or 1590_._359_._peg_._539

226. CDP-diacylglycerol synthetase (n-C18:1), EC 2.7.7.41
   CTP + 1,2-dioctadec-11-enoyl-sn-glycerol 3-phosphate <-> PPi + H+ + CDP-1,2-dioctadec-11-enoylglycerol  (cytosol)
   Genes: 1590_._359_._peg_._1044

227. rxn06750, EC 2.4.99.8
   CMP-N-acetylneuraminate + GM2 <-> CMP + H+ + GD2  (cytosol)
   Genes: 1590_._359_._peg_._3158

228. CDP-diacylglycerol synthetase (n-C16:0), EC 2.7.7.41
   CTP + 1,2-dihexadecanoyl-sn-glycerol 3-phosphate <-> PPi + H+ + CDP-1,2-dihexadecanoylglycerol  (cytosol)
   Genes: 1590_._359_._peg_._1044

229. PPTT, EC 2.5.1.-, 2.5.1.33
   Isopentenyldiphosphate + pendp -> PPi + H+ + all-trans-Hexaprenyl diphosphate  (cytosol)
   Genes: (1590_._359_._peg_._2394 or 1590_._359_._peg_._753) or 1590_._359_._peg_._2393

230. trans-hexaprenyltranstransferase, EC 2.5.1.-, 2.5.1.30
   Isopentenyldiphosphate + all-trans-Hexaprenyl diphosphate -> PPi + H+ + all-trans-Heptaprenyl diphosphate  (cytosol)
   Genes: (1590_._359_._peg_._2394 or 1590_._359_._peg_._753) and 1590_._359_._peg_._2393

231. rxn12008, EC 2.5.1.-
   Isopentenyldiphosphate + all-trans-Heptaprenyl diphosphate -> PPi + H+ + Farnesylfarnesylgeraniol  (cytosol)

232. 4-methyl-trans-pent-2-enoyl-ACP:NAD+ oxidoreductase (A-specific), EC 1.3.1.0
   NADH + H+ + 4-methyl-trans-pent-2-enoyl-ACP -> NAD + 4-methyl-pentanoyl-ACP  (cytosol)
   Genes: 1590_._359_._peg_._1477

233. 4-methyl-pentanoyl-ACP:malonyl-[acyl-carrier-protein] C-acyltransferase (decarboxylating), EC 2.3.1.0
   Malonyl-acyl-carrierprotein- + 4-methyl-pentanoyl-ACP -> CO2 + ACP + 6-methyl-3-oxo-heptanoyl-ACP  (cytosol)
   Genes: (1590_._359_._peg_._1487 or 1590_._359_._peg_._2594) and 1590_._359_._peg_._1483

234. 12-methyl-trans-tridec-2-enoyl-ACP:NAD+ oxidoreductase (A-specific), EC 1.3.1.0
   NADH + H+ + 12-methyl-trans-tridec-2-enoyl-ACP -> NAD + 12-methyl-tridecanoyl-ACP  (cytosol)
   Genes: 1590_._359_._peg_._1477

235. 12-methyl-tridecanoyl-ACP:malonyl-[acyl-carrier-protein] C-acyltransferase (decarboxylating), EC 2.3.1.0
   Malonyl-acyl-carrierprotein- + 12-methyl-tridecanoyl-ACP -> CO2 + ACP + 14-methyl-3-oxo-pentadecanoyl-ACP  (cytosol)
   Genes: (1590_._359_._peg_._1487 or 1590_._359_._peg_._2594) and 1590_._359_._peg_._1483

236. [Protein]-L-serine epimerase, EC 5.1.1.16
   Protein serine <-> [Protein]-D-serine  (cytosol)
   Genes: 1590_._359_._peg_._615

237. ADP:D-ribose-5-phosphate adenylyltransferase, EC 2.7.7.35
   ADP + ribose-5-phosphate <-> Phosphate + ADPribose  (cytosol)
   Genes: 1590_._359_._peg_._2116 or 1590_._359_._peg_._2775

238. CMP-N-acetylneuraminate:alpha-N-acetylneuraminyl-2,3-beta-D-galactoside alpha-2,8-N-acetylneuraminyltransferase, EC 2.4.99.8
   CMP-N-acetylneuraminate + alpha-N-Acetylneuraminyl-2,3-beta-D-galactosyl-R <-> CMP + H+ + alpha-N-Acetylneuraminyl-2,8-alpha-N-acetylneuraminyl-2,3-beta-D- galactosyl-R  (cytosol)
   Genes: 1590_._359_._peg_._3158

239. isohexadecanoyl-lipoteichoic acid synthesis (n=24), linked, glucose substituted, EC 2.4.1.52
   24 UDP-glucose + Isohexadecanoyllipoteichoic acid (n=24), linked, unsubstituted <-> 24 UDP + Isohexadecanoyllipoteichoic acid (n=24), linked, glucose substituted  (cytosol)
   Genes: 1590_._359_._peg_._530 or 1590_._359_._peg_._531 or 1590_._359_._peg_._532 or 1590_._359_._peg_._533 or 1590_._359_._peg_._539

240. Lysolecithin 2,3-acylmutase, EC 5.4.1.1
   3-Lysolecithin <-> 2-Lysolecithin  (cytosol)
   Genes: 1590_._359_._peg_._873

241. ADP:alpha-D-aldose-1-phosphate adenylyltransferase, EC 2.7.7.36
   ADP + beta-L-Aldose 1-phosphate <-> Phosphate + H+ + ADP-aldose  (cytosol)
   Genes: 1590_._359_._peg_._428

242. isopentadecanoyl-phosphatidate cytidylyltransferase, EC 2.7.7.41
   CTP + 1,2-diisopentadecanoyl-sn-glycerol 3-phosphate <-> PPi + H+ + CDP-1,2-diisopentadecanoylglycerol  (cytosol)
   Genes: 1590_._359_._peg_._1044

243. Dihydrolipoamide:NAD+ oxidoreductase, EC 1.8.1.4
   NAD + Dihydrolipoamide <-> NADH + H+ + Lipoamide  (cytosol)
   Genes: 1590_._359_._peg_._1321

244. 6-phospho-beta-D-glucosyl-(1->4)-D-glucose 6-phosphoglucohydrolase, EC 3.2.1.86
   H2O + cellobiose 6-phoshate -> D-Glucose + D-glucose-6-phosphate  (cytosol)
   Genes: (1590_._359_._peg_._133 or 1590_._359_._peg_._1401 or 1590_._359_._peg_._1402 or 1590_._359_._peg_._2074 or 1590_._359_._peg_._2352 or 1590_._359_._peg_._2353 or 1590_._359_._peg_._2356 or 1590_._359_._peg_._251 or 1590_._359_._peg_._2846 or 1590_._359_._peg_._799) or (1590_._359_._peg_._133 or 1590_._359_._peg_._1401 or 1590_._359_._peg_._1402 or 1590_._359_._peg_._2074 or 1590_._359_._peg_._2352 or 1590_._359_._peg_._2353 or 1590_._359_._peg_._2356 or 1590_._359_._peg_._251 or 1590_._359_._peg_._2846 or 1590_._359_._peg_._799)

245. 8-methyl-trans-non-2-enoyl-ACP:NAD+ oxidoreductase (A-specific), EC 1.3.1.0
   NADH + H+ + 8-methyl-trans-non-2-enoyl-ACP -> NAD + 8-methyl-nonanoyl-ACP  (cytosol)
   Genes: 1590_._359_._peg_._1477

246. 8-methyl-nonanoyl-ACP:malonyl-[acyl-carrier-protein] C-acyltransferase (decarboxylating), EC 2.3.1.0
   Malonyl-acyl-carrierprotein- + 8-methyl-nonanoyl-ACP -> CO2 + ACP + 10-methyl-3-oxo-undecanoyl-ACP  (cytosol)
   Genes: (1590_._359_._peg_._1487 or 1590_._359_._peg_._2594) and 1590_._359_._peg_._1483

247. Undecaprenyl-diphospho-N-acetylmuramoyl-(N-acetylglucosamine)-, EC 6.3.1.2
   ATP + NH3 + Undecaprenyl-diphospho-N-acetylmuramoyl--N-acetylglucosamine-L-ala-D-glu-meso-2-6-diaminopimeloyl-D-ala-D-ala -> ADP + Phosphate + H+ + Undecaprenyl-diphospho-N-acetylmuramoyl-(N-acetylglucosamine)-L-alanyl-D-glutaminyl-meso-2,6-diaminopimeloyl-D-alanyl-D-alanine  (cytosol)
   Genes: 1590_._359_._peg_._4

248. CDP-glycerol:poly(glycerophosphate) glycerophosphotransferase, EC 2.7.8.12
   45 CDPglycerol + N-Acetyl-beta-D-mannosaminyl-1,4-N-acetyl-D- glucosaminyldiphosphoundecaprenol <-> 45 CMP + 45 H+ + Prenol-45n teichoic acid  (cytosol)
   Genes: 1590_._359_._peg_._2773

249. Poly(glycerol-phosphate) alpha-glucosyltransferase, EC 2.4.1.52
   45 UDP-glucose + Prenol-45n teichoic acid <-> 45 UDP + Prenol-45n teichoic acid-glucose substituted  (cytosol)
   Genes: 1590_._359_._peg_._530 or 1590_._359_._peg_._531 or 1590_._359_._peg_._532 or 1590_._359_._peg_._533 or 1590_._359_._peg_._539

250. D-alanine-poly(phosphoribitol) ligase, EC 6.1.1.13
   45 ATP + 45 D-Alanine + Prenol-45n teichoic acid -> 45 PPi + 45 AMP + 90 H+ + Prenol-45n teichoic acid-alanine substituted  (cytosol)
   Genes: 1590_._359_._peg_._1071 and 1590_._359_._peg_._1072 and 1590_._359_._peg_._1074

251. adenylate kinase (Inorganic triphosphate)
   AMP + Triphosphate <-> ADP + PPi  (cytosol)
   Genes: 1590_._359_._peg_._2400

252. rxn04133
   H2O + 5-Hydroxyisourate -> CO2 + H+ + Allantoin  (cytosol)

253. Acetamide amidohydrolase, EC 3.5.1.4
   H2O + Acetamide -> NH3 + Acetate  (cytosol)
   Genes: 1590_._359_._peg_._1149

254. hydrogen peroxide reductase (thioredoxin), EC 1.11.1.-
   H2O2 + trdrd -> 2 H2O + trdox  (cytosol)
   Genes: Thioredoxin or Thioredoxin or Thioredoxin

255. trans-Octodec-2-enoyl-ACP:NAD+ oxidoreductase (A-specific), EC 1.3.1.0
   NADH + H+ + trans-Octodec-2-enoyl-ACP -> NAD + Octodecanoyl-ACP  (cytosol)
   Genes: 1590_._359_._peg_._1477

256. rxn06759, EC 2.4.99.8
   CMP-N-acetylneuraminate + GM1 <-> CMP + H+ + GD1b  (cytosol)
   Genes: 1590_._359_._peg_._3158

257. CDP-diacylglycerol synthetase (n-C14:0), EC 2.7.7.41
   CTP + 1,2-ditetradecanoyl-sn-glycerol 3-phosphate <-> PPi + H+ + CDP-1,2-ditetradecanoylglycerol  (cytosol)
   Genes: 1590_._359_._peg_._1044

258. 2-dehydropantoate formaldehyde-lyase (3-methyl-2-oxobutanoate-forming), EC 2.1.2.11, 4.1.2.12
   2-Dehydropantoate <-> Formaldehyde + 3-Methyl-2-oxobutanoate  (cytosol)
   Genes: 1590_._359_._peg_._1350

259. formaldehyde:NAD+ oxidoreductase (mycothiol-formylating), EC 1.2.1.-, 1.2.1.66
   NAD + Formaldehyde + Mycothiol <-> NADH + H+ + S-Formylmycothiol  (cytosol)
   Genes: 1590_._359_._peg_._2910

260. rxn11584, EC 3.1.8.1
   H2O + Aryl dialkyl phosphate <-> H+ + Phenol + Dialkyl phosphate  (cytosol)
   Genes: 1590_._359_._peg_._2541

261. TECA4S
   H2O + 30 UDP-glucose + 30 UDP-N-acetyl-D-galactosamine -> 30 UDP + 30 H+ + 30 UMP + tcam  (cytosol)

262. Lysophospholipase L2 (2-acylglycerophosphoethanolamine, n-C18:0), EC 3.1.1.5
   H+ + Glycerophosphoethanolamine + ocdca -> H2O + 2-Acyl-sn-glycero-3-phosphoethanolamine (n-C18:0)  (cytosol)

263. Phospholipase A1 (phosphatidylethanolamine, n-C18:0) (periplasm), EC 3.1.1.32
   H+ + ocdca + 2-Acyl-sn-glycero-3-phosphoethanolamine (n-C18:0) -> H2O + phosphatidylethanolamine dioctadecanoyl  (cytosol)

264. 2-octaprenyl-6-methoxyphenol hydroxylase
   O2 + 2-Octaprenyl-6-methoxyphenol -> H2O + 2-Octaprenyl-6-methoxy-1,4-benzoquinone  (cytosol)

265. 2-octaprenylphenol hydroxylase
   O2 + 2 2-Octaprenylphenol -> 2 2-Octaprenyl-6-hydroxyphenol  (cytosol)

266. Adenosine 3',5'-bisphosphate 3'-phosphohydrolase, EC 3.1.3.7
   H2O + Adenosine 3-5-bisphosphate -> Phosphate + AMP  (cytosol)

267. Lysophospholipase L2 (2-acylglycerophosphoglycerol, n-C18:0), EC 3.1.1.5
   H+ + ocdca + Glycerophosphoglycerol -> H2O + 2-Acyl-sn-glycero-3-phosphoglycerol octadecanoyl  (cytosol)

268. Phospholipase A1 (phosphatidylglycerol, n-C18:0) (periplasm), EC 3.1.1.32
   H+ + ocdca + 2-Acyl-sn-glycero-3-phosphoglycerol octadecanoyl -> H2O + Phosphatidylglycerol dioctadecanoyl  (cytosol)

269. stearoyl-cardiolipin synthase
   2 Phosphatidylglycerol dioctadecanoyl -> Glycerol + Stearoylcardiolipin (B. subtilis)  (cytosol)

270. Methyltransferase, EC 2.1.1.-
   S-Adenosyl-L-methionine + Tetrahydropteroyltri-L-glutamate -> S-Adenosyl-homocysteine + H+ + 5-Methyltetrahydropteroyltri-L-glutamate  (cytosol)
   Genes: 1590_._359_._peg_._2206 or 1590_._359_._peg_._431

271. S-Adenosyl-L-methionine:unsaturated-phospholipid methyltransferase (methenylating), EC 2.1.1.16
   S-Adenosyl-L-methionine + Phospholipid olefinic fatty acid <-> S-Adenosyl-homocysteine + H+ + Phospholipid methylene fatty acid  (cytosol)
   Genes: 1590_._359_._peg_._1761

272. S-adenosylmethione:2-demthylmenaquinone methyltransferase (menaquinone 7)
   S-Adenosyl-homocysteine + H+ + Menaquinone 7 -> S-Adenosyl-L-methionine + 2dmmq7  (cytosol)

273. 1,4-dihydroxy-2-naphthoate octaprenyltransferase
   NADH + CO2 + PPi + H+ + 2dmmq7 -> NAD + 1-4-Dihydroxy-2-naphthoate + all-trans-Heptaprenyl diphosphate  (cytosol)

274. ADP:alpha-D-aldose-1-phosphate adenylyltransferase, EC 2.7.7.36
   ADP + Glucose-1-phosphate <-> Phosphate + ADPglucose  (cytosol)
   Genes: 1590_._359_._peg_._428

275. glycogen synthase (ADPGlc), EC 2.4.1.21
   ADPglucose + glycogen(n-1) <-> ADP + Glycogen  (cytosol)
   Genes: 1590_._359_._peg_._2051

276. 1,4-alpha-glucan-branching enzyme
   Phosphate + Glycogen <-> Glucose-1-phosphate + glycogen(n-1)  (cytosol)
   Genes: 1590_._359_._peg_._2052

277. biotin-carboxyl-carrier-protein:carbon-dioxide ligase (ADP-forming), EC 6.3.4.14
   ATP + H2CO3 + Holo-[carboxylase] <-> ADP + Phosphate + H+ + Carboxybiotin-carboxyl-carrier protein  (cytosol)
   Genes: (1590_._359_._peg_._1480 or 1590_._359_._peg_._2592) and (1590_._359_._peg_._1910 or 1590_._359_._peg_._844)

278. Acetyl-CoA:carbon-dioxide ligase (ADP-forming), EC 6.4.1.2
   Acetyl-CoA + Carboxybiotin-carboxyl-carrier protein -> Malonyl-CoA + Holo-[carboxylase]  (cytosol)
   Genes: (1590_._359_._peg_._1478 or 1590_._359_._peg_._2590) and (1590_._359_._peg_._1479 or 1590_._359_._peg_._2591)